One subsystem of blankName (saracardoso/Metabolic_Models), a genome-scale metabolic model of Homo sapiens: 4034 reactions and 586 genes (part 4 of 21).

477. MAR06260
   prostaglandin A2 [cytosol] → prostaglandin A2 [extracellular]
   Evidence: PMID 12883891, 12856180, 11023036, 1554704, 18021224, 4553030, 793184, 8725559, 8781017, 12739169 Closed in the default model.

478. MAR06168
   HCO3- [cytosol] + prostaglandin A2 [extracellular] + S-glutathionyl-ethacrynic acid [cytosol] → HCO3- [extracellular] + prostaglandin A2 [cytosol] + S-glutathionyl-ethacrynic acid [extracellular]
   Genes: SLCO1B1
   Evidence: PMID 14579113, 11076396 Closed in the default model.

479. MAR06225
   GSH [cytosol] + HCO3- [cytosol] + prostaglandin A2 [extracellular] → GSH [extracellular] + HCO3- [extracellular] + prostaglandin A2 [cytosol]
   Genes: SLCO2A1
   Evidence: PMID 11076394, 11076396, 14579113 Closed in the default model.

480. Transport of Prostaglandin J2, Lactate Antiport
   L-lactate [extracellular] + prostaglandin J2 [cytosol] → L-lactate [cytosol] + prostaglandin J2 [extracellular]
   Evidence: PMID 11997326 Closed in the default model.

481. Transport of Prostaglandin J2, Diffusion
   prostaglandin J2 [cytosol] ⇌ prostaglandin J2 [extracellular]

482. MAR05446
   ATP [cytosol] + H2O [cytosol] + urate [cytosol] → ADP [cytosol] + H+ [cytosol] + Pi [cytosol] + urate [extracellular]
   Genes: ABCC4
   Evidence: PMID 16586096 Closed in the default model.

483. MAR09198
   urate [extracellular] → urate [cytosol]
   Genes: SLC2A9 Closed in the default model.

484. MAR08722
   retinoate [cytosol] → retinoate [endoplasmic reticulum] Closed in the default model.

485. Propionate Transport, Diffusion
   propanoate [cytosol] → propanoate [mitochondria]
   Evidence: PMID 8135845 Closed in the default model.

486. Propionate Transport by Smct1
   Na+ [extracellular] + propanoate [extracellular] ⇌ Na+ [cytosol] + propanoate [cytosol]
   Genes: SLC5A8

487. MAR06194
   HCO3- [cytosol] + prostaglandin E3 [extracellular] + S-glutathionyl-2-4-dinitrobenzene [cytosol] → HCO3- [extracellular] + prostaglandin E3 [cytosol] + S-glutathionyl-2-4-dinitrobenzene [extracellular]
   Genes: SLCO1B1
   Evidence: PMID 14579113, 11076396 Closed in the default model.

488. Transport of Prostaglandin E3, Intracellular
   prostaglandin E3 [nucleus] ⇌ prostaglandin E3 [cytosol]

489. MAR06234
   GSH [cytosol] + HCO3- [cytosol] + prostaglandin E3 [extracellular] → GSH [extracellular] + HCO3- [extracellular] + prostaglandin E3 [cytosol]
   Genes: SLCO2A1
   Evidence: PMID 11076394, 11076396, 14579113 Closed in the default model.

490. MAR08934
   ATP [cytosol] + H2O [cytosol] + prostaglandin E1 [cytosol] → ADP [cytosol] + H+ [cytosol] + Pi [cytosol] + prostaglandin E1 [extracellular]
   Genes: ABCC4 Closed in the default model.

491. MAR06190
   glutathionyl-leukotriene C4 [cytosol] + HCO3- [cytosol] + prostaglandin E1 [extracellular] → glutathionyl-leukotriene C4 [extracellular] + HCO3- [extracellular] + prostaglandin E1 [cytosol]
   Genes: SLCO1B1
   Evidence: PMID 14579113, 11076396 Closed in the default model.

492. MAR06192
   HCO3- [cytosol] + prostaglandin E1 [extracellular] + S-glutathionyl-ethacrynic acid [cytosol] → HCO3- [extracellular] + prostaglandin E1 [cytosol] + S-glutathionyl-ethacrynic acid [extracellular]
   Genes: SLCO1B1
   Evidence: PMID 14579113, 11076396 Closed in the default model.

493. MAR06233
   GSH [cytosol] + HCO3- [cytosol] + prostaglandin E1 [extracellular] → GSH [extracellular] + HCO3- [extracellular] + prostaglandin E1 [cytosol]
   Genes: SLCO2A1
   Evidence: PMID 11076394, 11076396, 14579113 Closed in the default model.

494. MAR06268
   prostaglandin E1 [extracellular] → prostaglandin E1 [cytosol]
   Genes: SLCO2A1 or SLCO3A1
   Evidence: PMID 12883891, 12856180, 11023036, 1554704, 18021224, 4553030, 793184, 8725559, 8781017, 12739169 Closed in the default model.

495. MAR08933
   HCO3- [cytosol] + prostaglandin E1 [extracellular] → HCO3- [extracellular] + prostaglandin E1 [cytosol]
   Genes: SLCO2A1 Closed in the default model.

496. MAR06262
   prostaglandin B2 [cytosol] → prostaglandin B2 [extracellular]
   Genes: SLC22A10
   Evidence: PMID 12883891, 12856180, 11023036, 1554704, 18021224, 4553030, 793184, 8725559, 8781017, 12739169 Closed in the default model.

497. MAR06172
   glutathionyl-leukotriene C4 [cytosol] + HCO3- [cytosol] + prostaglandin B2 [extracellular] → glutathionyl-leukotriene C4 [extracellular] + HCO3- [extracellular] + prostaglandin B2 [cytosol]
   Genes: SLCO1B1
   Evidence: PMID 14579113, 11076396 Closed in the default model.

498. MAR06174
   HCO3- [cytosol] + prostaglandin B2 [extracellular] + S-glutathionyl-ethacrynic acid [cytosol] → HCO3- [extracellular] + prostaglandin B2 [cytosol] + S-glutathionyl-ethacrynic acid [extracellular]
   Genes: SLCO1B1
   Evidence: PMID 14579113, 11076396 Closed in the default model.

499. MAR06227
   GSH [cytosol] + HCO3- [cytosol] + prostaglandin B2 [extracellular] → GSH [extracellular] + HCO3- [extracellular] + prostaglandin B2 [cytosol]
   Genes: SLCO2A1
   Evidence: PMID 11076394, 11076396, 14579113 Closed in the default model.

500. MAR06259
   prostaglandin A1 [cytosol] → prostaglandin A1 [extracellular]
   Genes: SLC22A10
   Evidence: PMID 12883891, 12856180, 11023036, 1554704, 18021224, 4553030, 793184, 8725559, 8781017, 12739169 Closed in the default model.

501. MAR06163
   glutathionyl-leukotriene C4 [cytosol] + HCO3- [cytosol] + prostaglandin A1 [extracellular] → glutathionyl-leukotriene C4 [extracellular] + HCO3- [extracellular] + prostaglandin A1 [cytosol]
   Genes: SLCO1B1
   Evidence: PMID 14579113, 11076396 Closed in the default model.

502. MAR06165
   HCO3- [cytosol] + prostaglandin A1 [extracellular] + S-glutathionyl-ethacrynic acid [cytosol] → HCO3- [extracellular] + prostaglandin A1 [cytosol] + S-glutathionyl-ethacrynic acid [extracellular]
   Genes: SLCO1B1
   Evidence: PMID 14579113, 11076396 Closed in the default model.

503. MAR06224
   GSH [cytosol] + HCO3- [cytosol] + prostaglandin A1 [extracellular] → GSH [extracellular] + HCO3- [extracellular] + prostaglandin A1 [cytosol]
   Genes: SLCO2A1
   Evidence: PMID 11076394, 11076396, 14579113 Closed in the default model.

504. MAR06256
   leukotriene F4 [cytosol] → leukotriene F4 [extracellular]
   Genes: SLC22A10
   Evidence: PMID 12883891, 12856180, 11023036, 1554704, 18021224, 4553030, 793184, 8725559, 8781017, 12739169 Closed in the default model.

505. MAR06157
   glutathionyl-leukotriene C4 [cytosol] + HCO3- [cytosol] + leukotriene F4 [extracellular] → glutathionyl-leukotriene C4 [extracellular] + HCO3- [extracellular] + leukotriene F4 [cytosol]
   Genes: SLCO1B1
   Evidence: PMID 14579113, 11076396 Closed in the default model.

506. MAR06159
   HCO3- [cytosol] + leukotriene F4 [extracellular] + S-glutathionyl-ethacrynic acid [cytosol] → HCO3- [extracellular] + leukotriene F4 [cytosol] + S-glutathionyl-ethacrynic acid [extracellular]
   Genes: SLCO1B1
   Evidence: PMID 14579113, 11076396 Closed in the default model.

507. MAR06223
   GSH [cytosol] + HCO3- [cytosol] + leukotriene F4 [extracellular] → GSH [extracellular] + HCO3- [extracellular] + leukotriene F4 [cytosol]
   Genes: SLCO2A1
   Evidence: PMID 11076394, 11076396, 14579113 Closed in the default model.

508. MAR06241
   noradrenaline [cytosol] → noradrenaline [extracellular]
   Genes: SLC22A2 or SLC22A3 or SLC29A4 or SLC22A1
   Evidence: PMID 12883891 Closed in the default model.

509. MAR06214
   GSH [cytosol] + HCO3- [cytosol] + noradrenaline [extracellular] → GSH [extracellular] + HCO3- [extracellular] + noradrenaline [cytosol]
   Genes: SLCO1A2 and SLCO1B3
   Evidence: PMID 14579113 Closed in the default model.

510. MAR07637
   2 ATP [cytosol] + 2 H2O [cytosol] + 3 noradrenaline [cytosol] → 2 ADP [cytosol] + 2 H+ [cytosol] + 3 noradrenaline [extracellular] + 2 Pi [cytosol]
   Genes: SLC18A1 or SLC18A2 Closed in the default model.

511. MAR06242
   2 Na+ [extracellular] + noradrenaline [extracellular] → 2 Na+ [cytosol] + noradrenaline [cytosol]
   Genes: SLC6A2 or SLC6A3 Closed in the default model.

512. Secretion of Noradrenaline  via Secretory Vesicle (ATP Driven), EC 2.7.7.18
   ATP [cytosol] + H2O [cytosol] + noradrenaline [cytosol] → ADP [cytosol] + H+ [cytosol] + noradrenaline [extracellular] + Pi [cytosol]
   Genes: SLC18A1 or SLC18A2
   Evidence: PMID 12827358, 15383652 Closed in the default model.

513. MAR09615
   Na+ [extracellular] + noradrenaline [extracellular] → Na+ [cytosol] + noradrenaline [cytosol]
   Genes: SLC6A2 or SLC6A3 Closed in the default model.

514. MAR01331
   prostaglandin D2 [cytosol] ⇌ prostaglandin D2 [endoplasmic reticulum]

515. MAR06255
   leukotriene B4 [cytosol] → leukotriene B4 [extracellular]
   Genes: SLC22A10
   Evidence: PMID 12883891, 12856180, 11023036, 1554704, 18021224, 4553030, 793184, 8725559, 8781017, 12739169 Closed in the default model.

516. MAR06152
   HCO3- [cytosol] + leukotriene B4 [extracellular] + S-glutathionyl-2-4-dinitrobenzene [cytosol] → HCO3- [extracellular] + leukotriene B4 [cytosol] + S-glutathionyl-2-4-dinitrobenzene [extracellular]
   Genes: SLCO1B1
   Evidence: PMID 14579113, 11076396 Closed in the default model.

517. MAR01104
   leukotriene B4 [cytosol] ⇌ leukotriene B4 [peroxisome]

518. MAR08915
   leukotriene B4 [cytosol] ⇌ leukotriene B4 [endoplasmic reticulum]

519. MAR06153
   HCO3- [cytosol] + leukotriene B4 [extracellular] + S-glutathionyl-ethacrynic acid [cytosol] → HCO3- [extracellular] + leukotriene B4 [cytosol] + S-glutathionyl-ethacrynic acid [extracellular]
   Genes: SLCO1B1
   Evidence: PMID 14579113, 11076396 Closed in the default model.

520. MAR06222
   GSH [cytosol] + HCO3- [cytosol] + leukotriene B4 [extracellular] → GSH [extracellular] + HCO3- [extracellular] + leukotriene B4 [cytosol]
   Genes: SLCO2A1
   Evidence: PMID 11076394, 11076396, 14579113 Closed in the default model.

521. MAR05443
   ATP [cytosol] + glutathionyl-leukotriene C4 [cytosol] + H2O [cytosol] → ADP [cytosol] + glutathionyl-leukotriene C4 [extracellular] + H+ [cytosol] + Pi [cytosol]
   Genes: ABCC5

522. MAR06130
   estrone 3-sulfate [extracellular] + glutathionyl-leukotriene C4 [cytosol] + HCO3- [cytosol] → estrone 3-sulfate [cytosol] + glutathionyl-leukotriene C4 [extracellular] + HCO3- [extracellular]
   Genes: SLCO1B1
   Evidence: PMID 14579113, 11076396 Closed in the default model.

523. MAR06139
   glutathionyl-leukotriene C4 [cytosol] + HCO3- [cytosol] + LTD4 [extracellular] → glutathionyl-leukotriene C4 [extracellular] + HCO3- [extracellular] + LTD4 [cytosol]
   Genes: SLCO1B1
   Evidence: PMID 14579113, 11076396 Closed in the default model.

524. MAR06251
   LTD4 [cytosol] → LTD4 [extracellular]
   Evidence: PMID 12883891, 12856180, 11023036, 1554704, 18021224, 4553030, 793184, 8725559, 8781017, 12739169 Closed in the default model.

525. MAR06140
   HCO3- [cytosol] + LTD4 [extracellular] + S-glutathionyl-2-4-dinitrobenzene [cytosol] → HCO3- [extracellular] + LTD4 [cytosol] + S-glutathionyl-2-4-dinitrobenzene [extracellular]
   Genes: SLCO1B1
   Evidence: PMID 14579113, 11076396 Closed in the default model.

526. MAR08553
   LTD4 [cytosol] → LTD4 [endoplasmic reticulum] Closed in the default model.

527. MAR06141
   HCO3- [cytosol] + LTD4 [extracellular] + S-glutathionyl-ethacrynic acid [cytosol] → HCO3- [extracellular] + LTD4 [cytosol] + S-glutathionyl-ethacrynic acid [extracellular]
   Genes: SLCO1B1
   Evidence: PMID 14579113, 11076396 Closed in the default model.

528. MAR06219
   GSH [cytosol] + HCO3- [cytosol] + LTD4 [extracellular] → GSH [extracellular] + HCO3- [extracellular] + LTD4 [cytosol]
   Genes: SLCO2A1
   Evidence: PMID 11076394, 11076396, 14579113 Closed in the default model.

529. MAR06148
   glutathionyl-leukotriene C4 [cytosol] + HCO3- [cytosol] + leukotriene A4 [extracellular] → glutathionyl-leukotriene C4 [extracellular] + HCO3- [extracellular] + leukotriene A4 [cytosol]
   Genes: SLCO1B1
   Evidence: PMID 14579113, 11076396 Closed in the default model.

530. MAR06254
   leukotriene A4 [cytosol] → leukotriene A4 [extracellular]
   Genes: SLC22A10
   Evidence: PMID 12883891, 12856180, 11023036, 1554704, 18021224, 4553030, 793184, 8725559, 8781017, 12739169 Closed in the default model.

531. MAR06149
   HCO3- [cytosol] + leukotriene A4 [extracellular] + S-glutathionyl-2-4-dinitrobenzene [cytosol] → HCO3- [extracellular] + leukotriene A4 [cytosol] + S-glutathionyl-2-4-dinitrobenzene [extracellular]
   Genes: SLCO1B1
   Evidence: PMID 14579113, 11076396 Closed in the default model.

532. MAR01094
   leukotriene A4 [cytosol] ⇌ leukotriene A4 [nucleus]

533. MAR08914
   leukotriene A4 [cytosol] → leukotriene A4 [endoplasmic reticulum] Closed in the default model.

534. MAR06150
   HCO3- [cytosol] + leukotriene A4 [extracellular] + S-glutathionyl-ethacrynic acid [cytosol] → HCO3- [extracellular] + leukotriene A4 [cytosol] + S-glutathionyl-ethacrynic acid [extracellular]
   Genes: SLCO1B1
   Evidence: PMID 14579113, 11076396 Closed in the default model.

535. MAR06221
   GSH [cytosol] + HCO3- [cytosol] + leukotriene A4 [extracellular] → GSH [extracellular] + HCO3- [extracellular] + leukotriene A4 [cytosol]
   Genes: SLCO2A1
   Evidence: PMID 11076394, 11076396, 14579113 Closed in the default model.

536. MAR06169
   glutathionyl-leukotriene C4 [cytosol] + HCO3- [cytosol] + prostaglandin B1 [extracellular] → glutathionyl-leukotriene C4 [extracellular] + HCO3- [extracellular] + prostaglandin B1 [cytosol]
   Genes: SLCO1B1
   Evidence: PMID 14579113, 11076396 Closed in the default model.

537. MAR06261
   prostaglandin B1 [cytosol] → prostaglandin B1 [extracellular]
   Genes: SLC22A10
   Evidence: PMID 12883891, 12856180, 11023036, 1554704, 18021224, 4553030, 793184, 8725559, 8781017, 12739169 Closed in the default model.

538. MAR06170
   HCO3- [cytosol] + prostaglandin B1 [extracellular] + S-glutathionyl-2-4-dinitrobenzene [cytosol] → HCO3- [extracellular] + prostaglandin B1 [cytosol] + S-glutathionyl-2-4-dinitrobenzene [extracellular]
   Genes: SLCO1B1
   Evidence: PMID 14579113, 11076396 Closed in the default model.

539. MAR06171
   HCO3- [cytosol] + prostaglandin B1 [extracellular] + S-glutathionyl-ethacrynic acid [cytosol] → HCO3- [extracellular] + prostaglandin B1 [cytosol] + S-glutathionyl-ethacrynic acid [extracellular]
   Genes: SLCO1B1
   Evidence: PMID 14579113, 11076396 Closed in the default model.

540. MAR06226
   GSH [cytosol] + HCO3- [cytosol] + prostaglandin B1 [extracellular] → GSH [extracellular] + HCO3- [extracellular] + prostaglandin B1 [cytosol]
   Genes: SLCO2A1
   Evidence: PMID 11076394, 11076396, 14579113 Closed in the default model.

541. MAR06175
   glutathionyl-leukotriene C4 [cytosol] + HCO3- [cytosol] + prostaglandin C1 [extracellular] → glutathionyl-leukotriene C4 [extracellular] + HCO3- [extracellular] + prostaglandin C1 [cytosol]
   Genes: SLCO1B1
   Evidence: PMID 14579113, 11076396 Closed in the default model.

542. MAR06263
   prostaglandin C1 [cytosol] → prostaglandin C1 [extracellular]
   Genes: SLC22A10
   Evidence: PMID 12883891, 12856180, 11023036, 1554704, 18021224, 4553030, 793184, 8725559, 8781017, 12739169 Closed in the default model.

543. MAR06176
   HCO3- [cytosol] + prostaglandin C1 [extracellular] + S-glutathionyl-2-4-dinitrobenzene [cytosol] → HCO3- [extracellular] + prostaglandin C1 [cytosol] + S-glutathionyl-2-4-dinitrobenzene [extracellular]
   Genes: SLCO1B1
   Evidence: PMID 14579113, 11076396 Closed in the default model.

544. MAR06177
   HCO3- [cytosol] + prostaglandin C1 [extracellular] + S-glutathionyl-ethacrynic acid [cytosol] → HCO3- [extracellular] + prostaglandin C1 [cytosol] + S-glutathionyl-ethacrynic acid [extracellular]
   Genes: SLCO1B1
   Evidence: PMID 14579113, 11076396 Closed in the default model.

545. MAR06228
   GSH [cytosol] + HCO3- [cytosol] + prostaglandin C1 [extracellular] → GSH [extracellular] + HCO3- [extracellular] + prostaglandin C1 [cytosol]
   Genes: SLCO2A1
   Evidence: PMID 11076394, 11076396, 14579113 Closed in the default model.

546. MAR06178
   glutathionyl-leukotriene C4 [cytosol] + HCO3- [cytosol] + prostaglandin C2 [extracellular] → glutathionyl-leukotriene C4 [extracellular] + HCO3- [extracellular] + prostaglandin C2 [cytosol]
   Genes: SLCO1B1
   Evidence: PMID 14579113, 11076396 Closed in the default model.

547. MAR06264
   prostaglandin C2 [cytosol] → prostaglandin C2 [extracellular]
   Genes: SLC22A10
   Evidence: PMID 12883891, 12856180, 11023036, 1554704, 18021224, 4553030, 793184, 8725559, 8781017, 12739169 Closed in the default model.

548. MAR06179
   HCO3- [cytosol] + prostaglandin C2 [extracellular] + S-glutathionyl-2-4-dinitrobenzene [cytosol] → HCO3- [extracellular] + prostaglandin C2 [cytosol] + S-glutathionyl-2-4-dinitrobenzene [extracellular]
   Genes: SLCO1B1
   Evidence: PMID 14579113, 11076396 Closed in the default model.

549. MAR06180
   HCO3- [cytosol] + prostaglandin C2 [extracellular] + S-glutathionyl-ethacrynic acid [cytosol] → HCO3- [extracellular] + prostaglandin C2 [cytosol] + S-glutathionyl-ethacrynic acid [extracellular]
   Genes: SLCO1B1
   Evidence: PMID 14579113, 11076396 Closed in the default model.

550. MAR06229
   GSH [cytosol] + HCO3- [cytosol] + prostaglandin C2 [extracellular] → GSH [extracellular] + HCO3- [extracellular] + prostaglandin C2 [cytosol]
   Genes: SLCO2A1
   Evidence: PMID 11076394, 11076396, 14579113 Closed in the default model.

551. MAR06181
   glutathionyl-leukotriene C4 [cytosol] + HCO3- [cytosol] + prostaglandin D1 [extracellular] → glutathionyl-leukotriene C4 [extracellular] + HCO3- [extracellular] + prostaglandin D1 [cytosol]
   Genes: SLCO1B1
   Evidence: PMID 14579113, 11076396 Closed in the default model.

552. MAR06265
   prostaglandin D1 [cytosol] → prostaglandin D1 [extracellular]
   Genes: SLC22A10
   Evidence: PMID 12883891, 12856180, 11023036, 1554704, 18021224, 4553030, 793184, 8725559, 8781017, 12739169 Closed in the default model.

553. MAR06182
   HCO3- [cytosol] + prostaglandin D1 [extracellular] + S-glutathionyl-2-4-dinitrobenzene [cytosol] → HCO3- [extracellular] + prostaglandin D1 [cytosol] + S-glutathionyl-2-4-dinitrobenzene [extracellular]
   Genes: SLCO1B1
   Evidence: PMID 14579113, 11076396 Closed in the default model.

554. MAR06183
   HCO3- [cytosol] + prostaglandin D1 [extracellular] + S-glutathionyl-ethacrynic acid [cytosol] → HCO3- [extracellular] + prostaglandin D1 [cytosol] + S-glutathionyl-ethacrynic acid [extracellular]
   Genes: SLCO1B1
   Evidence: PMID 14579113, 11076396 Closed in the default model.

555. MAR06230
   GSH [cytosol] + HCO3- [cytosol] + prostaglandin D1 [extracellular] → GSH [extracellular] + HCO3- [extracellular] + prostaglandin D1 [cytosol]
   Genes: SLCO2A1
   Evidence: PMID 11076394, 11076396, 14579113 Closed in the default model.

556. MAR06187
   glutathionyl-leukotriene C4 [cytosol] + HCO3- [cytosol] + prostaglandin D3 [extracellular] → glutathionyl-leukotriene C4 [extracellular] + HCO3- [extracellular] + prostaglandin D3 [cytosol]
   Genes: SLCO1B1
   Evidence: PMID 14579113, 11076396 Closed in the default model.

557. MAR06267
   prostaglandin D3 [cytosol] → prostaglandin D3 [extracellular]
   Genes: SLC22A10
   Evidence: PMID 12883891, 12856180, 11023036, 1554704, 18021224, 4553030, 793184, 8725559, 8781017, 12739169 Closed in the default model.

558. MAR06188
   HCO3- [cytosol] + prostaglandin D3 [extracellular] + S-glutathionyl-2-4-dinitrobenzene [cytosol] → HCO3- [extracellular] + prostaglandin D3 [cytosol] + S-glutathionyl-2-4-dinitrobenzene [extracellular]
   Genes: SLCO1B1
   Evidence: PMID 14579113, 11076396 Closed in the default model.

559. MAR06189
   HCO3- [cytosol] + prostaglandin D3 [extracellular] + S-glutathionyl-ethacrynic acid [cytosol] → HCO3- [extracellular] + prostaglandin D3 [cytosol] + S-glutathionyl-ethacrynic acid [extracellular]
   Genes: SLCO1B1
   Evidence: PMID 14579113, 11076396 Closed in the default model.

560. MAR06232
   GSH [cytosol] + HCO3- [cytosol] + prostaglandin D3 [extracellular] → GSH [extracellular] + HCO3- [extracellular] + prostaglandin D3 [cytosol]
   Genes: SLCO2A1
   Evidence: PMID 11076394, 11076396, 14579113 Closed in the default model.

561. MAR06202
   glutathionyl-leukotriene C4 [cytosol] + HCO3- [cytosol] + prostaglandin F2beta [extracellular] → glutathionyl-leukotriene C4 [extracellular] + HCO3- [extracellular] + prostaglandin F2beta [cytosol]
   Genes: SLCO1B1
   Evidence: PMID 14579113, 11076396 Closed in the default model.

562. MAR06271
   prostaglandin F2beta [cytosol] → prostaglandin F2beta [extracellular]
   Genes: SLC22A10
   Evidence: PMID 12883891, 12856180, 11023036, 1554704, 18021224, 4553030, 793184, 8725559, 8781017, 12739169 Closed in the default model.

563. MAR06203
   HCO3- [cytosol] + prostaglandin F2beta [extracellular] + S-glutathionyl-2-4-dinitrobenzene [cytosol] → HCO3- [extracellular] + prostaglandin F2beta [cytosol] + S-glutathionyl-2-4-dinitrobenzene [extracellular]
   Genes: SLCO1B1
   Evidence: PMID 14579113, 11076396 Closed in the default model.

564. MAR06204
   HCO3- [cytosol] + prostaglandin F2beta [extracellular] + S-glutathionyl-ethacrynic acid [cytosol] → HCO3- [extracellular] + prostaglandin F2beta [cytosol] + S-glutathionyl-ethacrynic acid [extracellular]
   Genes: SLCO1B1
   Evidence: PMID 14579113, 11076396 Closed in the default model.

565. MAR06237
   GSH [cytosol] + HCO3- [cytosol] + prostaglandin F2beta [extracellular] → GSH [extracellular] + HCO3- [extracellular] + prostaglandin F2beta [cytosol]
   Genes: SLCO2A1
   Evidence: PMID 11076394, 11076396, 14579113 Closed in the default model.

566. MAR06205
   glutathionyl-leukotriene C4 [cytosol] + HCO3- [cytosol] + prostaglandin G2 [extracellular] → glutathionyl-leukotriene C4 [extracellular] + HCO3- [extracellular] + prostaglandin G2 [cytosol]
   Genes: SLCO1B1
   Evidence: PMID 14579113, 11076396 Closed in the default model.

567. MAR06272
   prostaglandin G2 [cytosol] → prostaglandin G2 [extracellular]
   Genes: SLC22A10
   Evidence: PMID 12883891, 12856180, 11023036, 1554704, 18021224, 4553030, 793184, 8725559, 8781017, 12739169 Closed in the default model.

568. MAR06206
   HCO3- [cytosol] + prostaglandin G2 [extracellular] + S-glutathionyl-2-4-dinitrobenzene [cytosol] → HCO3- [extracellular] + prostaglandin G2 [cytosol] + S-glutathionyl-2-4-dinitrobenzene [extracellular]
   Genes: SLCO1B1
   Evidence: PMID 14579113, 11076396 Closed in the default model.

569. MAR01306
   prostaglandin G2 [cytosol] → prostaglandin G2 [endoplasmic reticulum] Closed in the default model.

570. MAR06207
   HCO3- [cytosol] + prostaglandin G2 [extracellular] + S-glutathionyl-ethacrynic acid [cytosol] → HCO3- [extracellular] + prostaglandin G2 [cytosol] + S-glutathionyl-ethacrynic acid [extracellular]
   Genes: SLCO1B1
   Evidence: PMID 14579113, 11076396 Closed in the default model.

571. MAR06238
   GSH [cytosol] + HCO3- [cytosol] + prostaglandin G2 [extracellular] → GSH [extracellular] + HCO3- [extracellular] + prostaglandin G2 [cytosol]
   Genes: SLCO2A1
   Evidence: PMID 11076394, 11076396, 14579113 Closed in the default model.

572. MAR06208
   glutathionyl-leukotriene C4 [cytosol] + HCO3- [cytosol] + prostaglandin H2 [extracellular] → glutathionyl-leukotriene C4 [extracellular] + HCO3- [extracellular] + prostaglandin H2 [cytosol]
   Genes: SLCO1B1
   Evidence: PMID 14579113, 11076396 Closed in the default model.

573. MAR06273
   prostaglandin H2 [cytosol] → prostaglandin H2 [extracellular]
   Genes: SLC22A10
   Evidence: PMID 12883891, 12856180, 11023036, 1554704, 18021224, 4553030, 793184, 8725559, 8781017, 12739169 Closed in the default model.

574. MAR06209
   HCO3- [cytosol] + prostaglandin H2 [extracellular] + S-glutathionyl-2-4-dinitrobenzene [cytosol] → HCO3- [extracellular] + prostaglandin H2 [cytosol] + S-glutathionyl-2-4-dinitrobenzene [extracellular]
   Genes: SLCO1B1
   Evidence: PMID 14579113, 11076396 Closed in the default model.

575. MAR01311
   prostaglandin H2 [cytosol] → prostaglandin H2 [endoplasmic reticulum] Closed in the default model.

576. MAR06210
   HCO3- [cytosol] + prostaglandin H2 [extracellular] + S-glutathionyl-ethacrynic acid [cytosol] → HCO3- [extracellular] + prostaglandin H2 [cytosol] + S-glutathionyl-ethacrynic acid [extracellular]
   Genes: SLCO1B1
   Evidence: PMID 14579113, 11076396 Closed in the default model.

577. MAR06239
   GSH [cytosol] + HCO3- [cytosol] + prostaglandin H2 [extracellular] → GSH [extracellular] + HCO3- [extracellular] + prostaglandin H2 [cytosol]
   Genes: SLCO2A1
   Evidence: PMID 11076394, 11076396, 14579113 Closed in the default model.

578. MAR08936
   HCO3- [cytosol] + prostaglandin H2 [extracellular] → HCO3- [extracellular] + prostaglandin H2 [cytosol]
   Genes: SLCO2A1 Closed in the default model.

579. MAR06211
   glutathionyl-leukotriene C4 [cytosol] + HCO3- [cytosol] + prostaglandin I2 [extracellular] → glutathionyl-leukotriene C4 [extracellular] + HCO3- [extracellular] + prostaglandin I2 [cytosol]
   Genes: SLCO1B1
   Evidence: PMID 14579113, 11076396 Closed in the default model.

580. MAR06274
   prostaglandin I2 [cytosol] → prostaglandin I2 [extracellular]
   Genes: SLC22A10
   Evidence: PMID 12883891, 12856180, 11023036, 1554704, 18021224, 4553030, 793184, 8725559, 8781017, 12739169 Closed in the default model.

581. MAR06212
   HCO3- [cytosol] + prostaglandin I2 [extracellular] + S-glutathionyl-2-4-dinitrobenzene [cytosol] → HCO3- [extracellular] + prostaglandin I2 [cytosol] + S-glutathionyl-2-4-dinitrobenzene [extracellular]
   Genes: SLCO1B1
   Evidence: PMID 14579113, 11076396 Closed in the default model.

582. MAR01309
   prostaglandin I2 [cytosol] → prostaglandin I2 [endoplasmic reticulum] Closed in the default model.

583. Formation of Prostaglandin I2
   prostaglandin I2 → 15-Keto-Prostaglandin F2A  (cytosol)
   Evidence: PMID 21962087 Closed in the default model.

584. MAR06213
   HCO3- [cytosol] + prostaglandin I2 [extracellular] + S-glutathionyl-ethacrynic acid [cytosol] → HCO3- [extracellular] + prostaglandin I2 [cytosol] + S-glutathionyl-ethacrynic acid [extracellular]
   Genes: SLCO1B1
   Evidence: PMID 14579113, 11076396 Closed in the default model.

585. MAR06240
   GSH [cytosol] + HCO3- [cytosol] + prostaglandin I2 [extracellular] → GSH [extracellular] + HCO3- [extracellular] + prostaglandin I2 [cytosol]
   Genes: SLCO2A1
   Evidence: PMID 11076394, 11076396, 14579113 Closed in the default model.

586. MAR08937
   HCO3- [cytosol] + prostaglandin I2 [extracellular] → HCO3- [extracellular] + prostaglandin I2 [cytosol] Closed in the default model.

587. Resistance-Nodulation-Cell Division (Rnd) Tcdb:2.A.60.1.14
   glutathionyl-leukotriene C4 [cytosol] + HCO3- [cytosol] + Chenodeoxycholate [extracellular] → glutathionyl-leukotriene C4 [extracellular] + HCO3- [extracellular] + Chenodeoxycholate [cytosol]
   Genes: SLCO1A2
   Evidence: PMID 11076394, 11076396, 14579113 Closed in the default model.

588. ATP-Binding Cassette (ABC) Tcdb:3.A.1.208.2
   ATP [cytosol] + H2O [cytosol] + Chenodeoxycholate [cytosol] → ADP [cytosol] + H+ [cytosol] + Pi [cytosol] + Chenodeoxycholate [extracellular]
   Genes: ABCC2
   Evidence: PMID 14716480, 15209530, 15297262 Closed in the default model.

589. Glycoside-Pentoside-Hexuronide (Gph):Cation Symporter Tcdb:2.A.28.1.1
   2 Na+ [extracellular] + Chenodeoxycholate [extracellular] → 2 Na+ [cytosol] + Chenodeoxycholate [cytosol]
   Genes: SLC10A1
   Evidence: PMID 11076396, 11819755, 17404808, 6384004 Closed in the default model.

590. Facilitated Diffusion
   Chenodeoxycholate [cytosol] → Chenodeoxycholate [endoplasmic reticulum]
   Evidence: PMID 15975683 Closed in the default model.

591. Formation of Sulfochenodeoxycholate
   PAPS + Chenodeoxycholate → H+ + PAP + sulfochenodeoxycholate  (cytosol)
   Genes: SULT2A1
   Evidence: PMID 19131563, 16949895 Closed in the default model.

592. Resistance-Nodulation-Cell Division (Rnd) Tcdb:2.A.60.1.14
   HCO3- [cytosol] + S-glutathionyl-2-4-dinitrobenzene [cytosol] + Chenodeoxycholate [extracellular] → HCO3- [extracellular] + S-glutathionyl-2-4-dinitrobenzene [extracellular] + Chenodeoxycholate [cytosol]
   Genes: SLCO1A2
   Evidence: PMID 11076394, 11076396, 14579113 Closed in the default model.

593. Resistance-Nodulation-Cell Division (Rnd) Tcdb:2.A.60.1.14
   HCO3- [cytosol] + S-glutathionyl-ethacrynic acid [cytosol] + Chenodeoxycholate [extracellular] → HCO3- [extracellular] + S-glutathionyl-ethacrynic acid [extracellular] + Chenodeoxycholate [cytosol]
   Genes: SLCO1A2
   Evidence: PMID 11076394, 11076396, 14579113

594. MAR06135
   dehydroepiandrosterone sulfate [extracellular] + HCO3- [cytosol] + S-glutathionyl-ethacrynic acid [cytosol] → dehydroepiandrosterone sulfate [cytosol] + HCO3- [extracellular] + S-glutathionyl-ethacrynic acid [extracellular]
   Genes: SLCO1B1
   Evidence: PMID 14579113, 11076396 Closed in the default model.

595. MAR06249
   dehydroepiandrosterone sulfate [extracellular] → dehydroepiandrosterone sulfate [cytosol]
   Genes: ABCC11 or SLCO2B1
   Evidence: PMID 12883891, 12856180, 11023036, 1554704, 18021224, 4553030, 793184, 8725559, 8781017, 12739169 Closed in the default model.

596. MAR08847
   dehydroepiandrosterone sulfate [extracellular] + HCO3- [cytosol] → dehydroepiandrosterone sulfate [cytosol] + HCO3- [extracellular]
   Genes: SLCO1A2 or SLCO1B3 or SLCO1B1 or SLCO2B1 Closed in the default model.

597. MAR06132
   estrone 3-sulfate [extracellular] + HCO3- [cytosol] + S-glutathionyl-ethacrynic acid [cytosol] → estrone 3-sulfate [cytosol] + HCO3- [extracellular] + S-glutathionyl-ethacrynic acid [extracellular]
   Genes: SLCO1B1
   Evidence: PMID 14579113, 11076396 Closed in the default model.

598. MAR06248
   estrone 3-sulfate [extracellular] → estrone 3-sulfate [cytosol]
   Genes: SLCO2B1
   Evidence: PMID 12883891, 12856180, 11023036, 1554704, 18021224, 4553030, 793184, 8725559, 8781017, 12739169 Closed in the default model.

599. MAR07946
   estrone 3-sulfate [extracellular] + 2 Na+ [extracellular] → estrone 3-sulfate [cytosol] + 2 Na+ [cytosol]
   Genes: SLC10A1 or SLC10A2 Closed in the default model.

600. Estrone-Sulphate Transport by ABCa8
   ATP [cytosol] + estrone 3-sulfate [extracellular] + H2O [cytosol] → ADP [cytosol] + estrone 3-sulfate [cytosol] + H+ [cytosol] + Pi [cytosol]
   Genes: ABCA8 Closed in the default model.

601. Transport of Lithocholate, Active Transport, EC 6.3.2.11
   ATP [cytosol] + H2O [cytosol] + lithocholate [cytosol] → ADP [cytosol] + H+ [cytosol] + lithocholate [extracellular] + Pi [cytosol]
   Genes: ABCB11 or ABCC3 or ABCC11
   Evidence: PMID 19498215 Closed in the default model.

602. Transport of Lithocholate, Sodium Symport
   lithocholate [cytosol] + Na+ [cytosol] → lithocholate [extracellular] + Na+ [extracellular]
   Genes: SLC10A1
   Evidence: PMID 19498215 Closed in the default model.

603. MAR06125
   arachidonate [extracellular] + HCO3- [cytosol] + S-glutathionyl-ethacrynic acid [cytosol] → arachidonate [cytosol] + HCO3- [extracellular] + S-glutathionyl-ethacrynic acid [extracellular]
   Genes: SLCO1B1
   Evidence: PMID 14579113, 11076396 Closed in the default model.

604. MAR06218
   arachidonate [extracellular] + GSH [cytosol] + HCO3- [cytosol] → arachidonate [cytosol] + GSH [extracellular] + HCO3- [extracellular]
   Genes: SLCO2A1
   Evidence: PMID 11076394, 11076396, 14579113 Closed in the default model.

605. MAR08943, EC 6.2.1.-
   arachidonate [extracellular] + Na+ [extracellular] → arachidonate [cytosol] + Na+ [cytosol]
   Genes: SLC27A6 or SLC27A1 or SLC27A3 or SLC27A4 Closed in the default model.

606. Arachidonate (N-C18:1) Transport by FATP
   arachidonate [extracellular] + ATP [cytosol] + CoA [cytosol] → AMP [cytosol] + arachidonyl-CoA [cytosol] + PPi [cytosol]
   Genes: SLC27A1 or SLC27A4 Closed in the default model.

607. MAR03014
   arachidonyl-CoA [cytosol] + ATP [cytosol] + H2O [cytosol] → ADP [cytosol] + arachidonyl-CoA [peroxisome] + H+ [cytosol] + Pi [cytosol]
   Genes: IDH3G or PDZD4 or ABCD1 or SLC6A8 or PNCK or DUSP9 or SSR4 or SRPK3 or BCAP31 or PLXNB3 or L1CAM
   Evidence: PMID 18619829 Closed in the default model.

608. Fatty Acid Intracellular Transport, EC 2.3.1.21
   arachidonyl-CoA [cytosol] ⇌ arachidonyl-CoA [peroxisome]

609. MAR04868
   malate [cytosol] + sulfite [mitochondria] → malate [mitochondria] + sulfite [cytosol]
   Genes: SLC25A10
   Evidence: PMID 14598172, 10585886, 4424886, 4441366, 5099217, 8329439 Closed in the default model.

610. MAR06522
   malate [cytosol] + thiosulfate [mitochondria] → malate [mitochondria] + thiosulfate [cytosol]
   Genes: SLC25A10 Closed in the default model.

611. Transport of L-Malate
   malate [extracellular] ⇌ malate [cytosol]

612. Transport of Kynurenic Acid
   AKG [cytosol] + 4-hydroxy-2-quinolinecarboxylic acid [extracellular] → 4-hydroxy-2-quinolinecarboxylic acid [cytosol] + AKG [extracellular]
   Genes: SLC22A8 or SLC22A6 Closed in the default model.

613. Transport of Kynurenic Acid
   4-hydroxy-2-quinolinecarboxylic acid [extracellular] ⇌ 4-hydroxy-2-quinolinecarboxylic acid [cytosol]

614. Transport by Oat1/Oat3 into Extracellular Space
   AKG [cytosol] + 5-hydroxytryptophol [extracellular] ⇌ 5-hydroxytryptophol [cytosol] + AKG [extracellular]
   Genes: SLC22A8 or SLC22A6
   Evidence: PMID 14737013

615. Transport of L-2-Aminoadipate
   L-2-aminoadipate [extracellular] ⇌ L-2-aminoadipate [cytosol]

616. Folate Transport by OATP
   folate [extracellular] + HCO3- [cytosol] → folate [cytosol] + HCO3- [extracellular]
   Genes: SLCO1A2 or SLCO1B1 Closed in the default model.

617. MAR07685
   hydroxide [extracellular] + THF [cytosol] ⇌ hydroxide [cytosol] + THF [extracellular]
   Genes: SLC19A1
   Evidence: PMID 9602167

618. MAR07686
   hydroxide [cytosol] + thiamin-P [extracellular] ⇌ hydroxide [extracellular] + thiamin-P [cytosol]
   Genes: SLC19A1
   Evidence: PMID 9602167

619. MAR07687
   3 hydroxide [extracellular] + thiamin-PPP [cytosol] → 3 hydroxide [cytosol] + thiamin-PPP [extracellular]
   Genes: SLC19A1
   Evidence: PMID 9602167

620. MAR08745
   hydroxide [cytosol] + thiamin-P [mitochondria] → hydroxide [mitochondria] + thiamin-P [cytosol] Closed in the default model.

621. Thiamine Monophosphate Transport in via Anion Antiport
   H2O [cytosol] + thiamin-P [extracellular] ⇌ H2O [extracellular] + thiamin-P [cytosol]
   Genes: SLC19A1
   Evidence: PMID 10542220, 14770311

622. Thiamine Monophosphate Transport, Mitochondrial
   H2O [mitochondria] + thiamin-P [cytosol] ⇌ H2O [cytosol] + thiamin-P [mitochondria]
   Evidence: PMID 12014993, 9755848

623. Hydroxyprogesterone Transport, Antiport
   20alpha-hydroxy-4-pregnen-3-one [extracellular] + hydroxide [cytosol] ⇌ 20alpha-hydroxy-4-pregnen-3-one [cytosol] + hydroxide [extracellular]
   Genes: SLC19A1
   Evidence: PMID 17687501

624. MAR07977
   20alpha-hydroxy-4-pregnen-3-one [cytosol] ⇌ 20alpha-hydroxy-4-pregnen-3-one [extracellular]

625. Hydroxyprogesterone Transport, Active
   20alpha-hydroxy-4-pregnen-3-one [extracellular] + ATP [cytosol] + H2O [cytosol] + Na+ [extracellular] → 20alpha-hydroxy-4-pregnen-3-one [cytosol] + ADP [cytosol] + H+ [cytosol] + Na+ [cytosol] + Pi [cytosol]
   Evidence: PMID 14980004 Closed in the default model.

626. Transport of Trans-4-Coumarate, Extracellular
   4-coumarate [cytosol] + hydroxide [extracellular] ⇌ hydroxide [cytosol] + 4-coumarate [extracellular]
   Genes: SLC22A11
   Evidence: PMID 21538853, 17229912

627. Transport by Rfc into Extracellular Space
   hydroxide [cytosol] + 5,10-methylene-THF [extracellular] ⇌ 5,10-methylene-THF [cytosol] + hydroxide [extracellular]
   Genes: SLC19A1
   Evidence: PMID 12852262

628. MAR03950
   5,10-methylene-THF [cytosol] ⇌ 5,10-methylene-THF [mitochondria]

629. Transport by ABCa11 into Extracellular Space
   5,10-methylene-THF [cytosol] + ATP [cytosol] + H2O [cytosol] → ADP [cytosol] + H+ [cytosol] + Pi [cytosol] + 5,10-methylene-THF [extracellular]
   Genes: ABCB4 or ABCC2 or ABCC1 or ABCC5 or ABCG2 or ABCC11 or ABCC4
   Evidence: PMID 21568705 Closed in the default model.

630. Transport by Pcet into Extracellular Space
   H+ [extracellular] + 5,10-methylene-THF [extracellular] → 5,10-methylene-THF [cytosol] + H+ [cytosol]
   Genes: SLC46A1
   Evidence: PMID 24653705, 23609145 Closed in the default model.

631. Transport by Folr into Extracellular Space, EC 3.6.3.44
   5,10-methylene-THF [extracellular] → 5,10-methylene-THF [cytosol]
   Genes: FOLR1 or FOLR3 or FOLR2
   Evidence: PMID 21568705 Closed in the default model.

632. Tetrahydrofolate Transport via Anion Antiport
   H2O [cytosol] + THF [extracellular] ⇌ H2O [extracellular] + THF [cytosol]
   Genes: SLC19A1
   Evidence: PMID 11375437, 14770311

Subsystem: Transport reactions